Organism: Bacteroides fragilis 638R
Category: Metabolite Pathway / Metabolic
Propagated by homology from SMP0000854

Summary
Beta-D-glucuronosides, D-glucuronate and D-fructuronate can be used as a source of carbon for E.coli. They are imported into E.coli's periplasmic space by membrane-associated protein (UidC/gusC), and are further imported into cytoplasm by hydrogen symporter. Beta-glucuronides undergoes hydrolysis by beta-D-glucuronidase to form D-glucuronate. D-glucuronate is isomerized by D-glucuronate isomerase to form D-fructuronate. D-fructuronate is further reduced to D-mannonate by D-mannonate oxidoreductase. D-mannonate dehydratase dehydrated to yield 2-dehydro-3-deoxy-D-gluconate. At this point, a common enzyme, 2-keto-3-deoxygluconokinase, phosphorylates 2-dehydro-3-deoxy-D-gluconate to yield 2-dehydro-3-deoxy-D-gluconate-6-phosphate. This product is then process by KHG/KDPG aldolase which in turn produces D-Glyceraldehyde 3-phosphate and Pyruvic Acid which then go into their respective sub pathways: glycolysis and pyruvate dehydrogenase. The pathway can also start from 3 other points: a hydrogen ion symporter (gluconate/fructuronate transporter GntP) of D-fructuronate, a hydrogen ion symporter (Hexuronate transporter) of aldehydo-D-galacturonate that spontaneously turns into D-tagaturonate. This compound can also be obtained by the reaction of aldehydo-L-galactonate with a NAD dependent l-galactonate oxidoreductase resulting in the release of NADH, hydrogen ion. Tagaturonate then undergoes an NADH-dependent reduction to D-altronate through an altronate oxidoreductase. D-altronate undergoes dehydration to yield 2-dehydro-3-deoxy-D-gluconate, the third and last point where the reaction can start from a hydrogen symporter of a 2-dehydro-3-deoy-D-gluconate.

Pathway: Hexuronide and Hexuronate Degradation (SMP0435144)